Histidine metabolism in Bifidobacterium ruminantium
Subsystem of 78346.15 (emmamglass/ProbioticsAndWomensHealth), a genome-scale metabolic model of Bifidobacterium ruminantium. It holds 10 reactions and 10 genes.
The model file names no subsystems; reactions are grouped by the subsystem or pathway that their identifiers have in BiGG, VMH, KEGG or MetaCyc, so a group may be only a fragment of its pathway.
The model names genes by KEGG entries, such as bpsc:BBPC_0982. These are probably homologs, not this organism's own genes.

- ATP + PRPP => Phosphoribosyl-ATP + PPi + H+ in the cytosol. Phosphoribosyladenosine Triphosphate:Pyrophosphate Phosphoribosyltransferase (EC 2.4.2.17), encoded by bpsc:BBPC_0982.
- H2O + Phosphoribosyl-ATP => PPi + 2 H+ + Phosphoribosyl-AMP in the cytosol. Phosphoribosyl-Atp Pyrophosphatase (EC 3.6.1.31), encoded by badl:BADO_0843.
- Phosphoribosyl-AMP + H2O <=> phosphoribosylformiminoaicar-phosphate in the cytosol. 1-(5-phospho-D-ribosyl)-AMP 1,6-hydrolase (EC 3.5.4.19), encoded by bka:AH68_06035.
- phosphoribosylformiminoaicar-phosphate <=> phosphoribulosylformimino-AICAR-phosphate in the cytosol. 1-(5-Phosphoribosyl)-5-[(5-Phosphoribosylamino)Methylideneamino]Imidazole-4-Carboxamide Ketol-Isomerase (EC 5.3.1.16), encoded by mta:Moth_2032.
- L-Glutamine + phosphoribulosylformimino-AICAR-phosphate => D-erythro-imidazol-glycerol-phosphate + L-Glutamate + H+ + AICAR in the cytosol. GLUTAMIDOTRANS-RXN (EC 2.4.2.-, 4.1.3.-, 4.3.2.10), encoded by bad:BAD_0787 or bad:BAD_1125.
- imidazole acetol-phosphate + L-Glutamate <=> L-histidinol-phosphate + 2-Oxoglutarate in the cytosol. 5-Amino-2-oxopentanoate:2-oxoglutarate aminotransferase (EC 2.6.1.9), encoded by bado:BBMN23_1281.
- D-erythro-imidazol-glycerol-phosphate => H2O + imidazole acetol-phosphate in the cytosol. D-erythro-1-(Imidazol-4-yl)glycerol 3-phosphate hydro-lyase (EC 4.2.1.19), encoded by badl:BADO_1185.
- 4-Imidazolone-5-propanoate + H2O => N-Formimino-L-glutamate in the cytosol. 4-imidazolone-5-propanoate amidohydrolase (EC 3.5.2.7), encoded by bana:BARAN1_0593.
- L-Histidinol + NAD <=> NADH + H+ + L-Histidinal in the cytosol. Histidinol dehydrogenase (EC 1.1.1.23), encoded by bado:BBMN23_1282.
- L-Histidinal + H2O + NAD <=> L-Histidine + NADH + 2 H+ in the cytosol. Histidinal dehydrogenase (EC 1.1.1.23), encoded by bado:BBMN23_1282.